mycolyl-arabinogalactan-peptidoglycan complex biosynthesis in an organism or community that the file does not name
Subsystem of BO (cumbof/muODE), a genome-scale metabolic model of an organism or community that the file does not name. It holds 3 reactions and 1 gene.

1. UDPglucose 4-epimerase (rxn00214_c0), EC 5.1.3.2
   UDP-glucose ⇌ UDP-galactose  (cytosol)
   Genes: CP012938_1_1070
   MetaNetX MNXR105057

2. UDP-N-acetyl-D-glucosamine 4-epimerase (rxn00295_c0), EC 5.1.3.7
   UDP-N-acetylglucosamine ⇌ UDP-N-acetyl-D-galactosamine  (cytosol)
   Genes: CP012938_1_1070
   KEGG R00418; MetaNetX MNXR105027

3. dTDPglucose 4-epimerase (rxn02138_c0), EC 5.1.3.2
   dTDPglucose ⇌ dTDP-galactose  (cytosol)
   Genes: CP012938_1_1070
   KEGG R02984; MetaNetX MNXR107867